Cardiolipin Biosynthesis CL(22:5(4Z,7Z,10Z,13Z,16Z)/18:4(6Z,9Z,12Z,15Z)/20:2(11Z,14Z)/22:5(7Z,10Z,13Z,16Z,19Z)) (SMP0244739)

Organism: Homo sapiens
Category: Metabolite Pathway / Metabolic

Description:
Cardiolipin (CL) is an important component of the inner mitochondrial membrane where it constitutes about 20% of the total lipid composition. It is essential for the optimal function of numerous enzymes that are involved in mitochondrial energy metabolism (Wikipedia). Cardiolipin biosynthesis occurs mainly in the mitochondria, but there also exists an alternative synthesis route for CDP-diacylglycerol that takes place in the endoplasmic reticulum. This second route may supplement this pathway. All membrane-localized enzymes are coloured dark green in the image. First, dihydroxyacetone phosphate (or glycerone phosphate) from glycolysis is used by the cytosolic enzyme glycerol-3-phosphate dehydrogenase [NAD(+)] to synthesize sn-glycerol 3-phosphate. Second, the mitochondrial outer membrane enzyme glycerol-3-phosphate acyltransferase esterifies an acyl-group to the sn-1 position of sn-glycerol 3-phosphate to form 1-acyl-sn-glycerol 3-phosphate (lysophosphatidic acid or LPA). Third, the enzyme 1-acyl-sn-glycerol-3-phosphate acyltransferase converts LPA into phosphatidic acid (PA or 1,2-diacyl-sn-glycerol 3-phosphate) by esterifying an acyl-group to the sn-2 position of the glycerol backbone. PA is then transferred to the inner mitochondrial membrane to continue cardiolipin synthesis. Fourth, magnesium-dependent phosphatidate cytidylyltransferase catalyzes the conversion of PA into CDP-diacylglycerol. Fifth, CDP-diacylglycerol--glycerol-3-phosphate 3-phosphatidyltransferase synthesizes phosphatidylglycerophosphate (PGP). Sixth, phosphatidylglycerophosphatase and protein-tyrosine phosphatase dephosphorylates PGP to form phosphatidylglycerol (PG). Last, cardiolipin synthase catalyzes the synthesis of cardiolipin by transferring a phosphatidyl group from a second CDP-diacylglycerol to PG. It requires a divalent metal cation cofactor.

Reactions among these elements:
1. Dihydroxyacetone phosphate + NADH => Glycerol 3-phosphate + NAD; catalysed by Glycerol-3-phosphate dehydrogenase [NAD(+)], cytoplasmic (GPD1)
2. Osbondoyl-CoA + Glycerol 3-phosphate => Coenzyme A + LysoPA(22:5(4Z,7Z,10Z,13Z,16Z)/0:0); catalysed by Glycerol-3-phosphate acyltransferase (GPAM)

Proteins:
Glycerol-3-phosphate dehydrogenase [NAD(+)], cytoplasmic (GPD1, P21695); 1-Acyl-sn-glycerol-3-phosphate acyltransferase epsilon (AGPAT5, Q9NUQ2); Phosphatidate cytidylyltransferase 2 (CDS2, O95674); CDP-diacylglycerol--glycerol-3-phosphate 3-phosphatidyltransferase, mitochondrial (PGS1, Q32NB8); Phosphatidylglycerophosphatase and protein-tyrosine phosphatase 1 (PTPMT1, Q8WUK0); Cardiolipin synthase (CRLS1, Q9UJA2); Glycerol-3-phosphate acyltransferase

Genes in the diagram:
GPAM

Metabolites:
Coenzyme A; Cytidine monophosphate; Cytidine triphosphate; Dihydroxyacetone phosphate; Glycerol 3-phosphate; Hydrogen Ion; LysoPA(22:5(4Z,7Z,10Z,13Z,16Z)/0:0); NAD; NADH; Osbondoyl-CoA; PA(22:5(4Z,7Z,10Z,13Z,16Z)/18:4(6Z,9Z,12Z,15Z)); PG(16:0/16:0); Phosphate; Pyrophosphate; Stearidonoyl-CoA; Water

References:
PMID 16678169, PMID 21173190, PMID 22409430, PMID 18238778, PMID 16460752, PMID 24549054, PMID 7772607, PMID 14702039, PMID 17974005